S51_minglc_871_04-11-2021 (andreas-wagner-uzh/community-assembly-2022): Nicotinate and nicotinamide metabolism
Organism: an organism or community that the file does not name
6 reactions.
The model file names no subsystems; reactions are grouped by the subsystem or pathway that their identifiers have in BiGG, VMH, KEGG or MetaCyc, so a group may be only a fragment of its pathway.

1. N-Ribosylnicotinamide:orthophosphate ribosyltransferase
   Phosphate + N-Ribosylnicotinamide <=> H+ + Nicotinamide + Ribose 1-phosphate  (cytosol)

2. Nicotinate D-ribonucleoside:orthophosphate ribosyltransferase
   Phosphate + Nicotinate D-ribonucleoside <=> H+ + Niacin + Ribose 1-phosphate  (cytosol)

3. Nicotinate D-ribonucleotide:pyrophosphate phosphoribosyltransferase
   PPi + Nicotinate ribonucleotide <=> H+ + PRPP + Niacin  (cytosol)

4. rxn07773
   H2O + O2 + 2,6-Dihydroxynicotinate <=> CO2 + for + Maleamate  (cytosol)

5. Deamino-NAD+:ammonia ligase (AMP-forming)
   ATP + NH3 + dnad => NAD + PPi + AMP  (cytosol)

6. L-aspartate:NAD+ oxidoreductase (deaminating)
   NAD + L-Aspartate => NADH + H+ + iasp  (cytosol)